Alternate Carbon Metabolism in Gloeobacter kilaueensis JS1
Subsystem of KBase model GCF_000484535.1, a genome-scale metabolic model of Gloeobacter kilaueensis JS1. It holds 6 reactions and 7 genes.
The model file names no subsystems; reactions are grouped by the subsystem or pathway that their identifiers have in BiGG, VMH, KEGG or MetaCyc, so a group may be only a fragment of its pathway.

reaction | equation | compartment | EC | gene rule | PMID
Lactose galactohydrolase | H2O + LACT <-> D-Glucose + Galactose | cytosol | 3.2.1.108, 3.2.1.23 | GKIL_RS09415 | -
Amylomaltase (maltohexaose) | Maltose + Maltohexaose <-> D-Glucose + Maltoheptaose | cytosol | 2.4.1.25 | GKIL_RS08200 | -
Acetyl-CoA:maltose O-acetyltransferase | Acetyl-CoA + Maltose -> CoA + Acetyl-maltose | cytosol | 2.3.1.79 | GKIL_RS22065 and GKIL_RS13750 | -
Glycolate oxidase | Glycolate + Ubiquinone-8 <-> Glyoxalate + Ubiquinol-8 | cytosol | - | GKIL_RS00615 and GKIL_RS06705 and GKIL_RS00620 | -
Glycolate oxidase | Glycolate + Menaquinone 8 -> Glyoxalate + Menaquinol 8 | cytosol | - | GKIL_RS06705 and GKIL_RS00620 and GKIL_RS00615 | -
Glycolate oxidase | Glycolate + 2-Demethylmenaquinone 8 -> Glyoxalate + 2-Demethylmenaquinol 8 | cytosol | - | GKIL_RS00615 and GKIL_RS06705 and GKIL_RS00620 | -